2-Oxocarboxylic acid metabolism - Mycobacterium orygis
KEGG pathway mory01210
Organism: Mycobacterium orygis (Prokaryotes > Bacteria > Actinomycetota > Mycobacterium)
The steps and any description are KEGG's general ones. This genome's genes are matched to them by orthology.
Only part of this genome's gene assignments is listed here.
Class: Pathway map

2-Oxocarboxylic acids, also called 2-oxo acids and alpha-keto acids, are the most elementary set of metabolites that includes pyruvate (2-oxopropanoate), 2-oxobutanoate, oxaloacetate (2-oxosuccinate) and 2-oxoglutarate. This diagram illustrates the architecture of chain extension and modification reaction modules for 2-oxocarboxylic acids. The chain extension module RM001 is a tricarboxylic pathway where acetyl-CoA derived carbon is used to extend the chain length by one. The chain modification modules RM002 (including RM032) and RM033, together with a reductive amination step (RC00006 or RC00036), generate basic and branched-chain amino acids, respectively. The modification module RM030 is used in the biosynthesis of glucosinolates, a class of plant secondary metabolites, for conversion to oxime followed by addition of thio-glucose moiety. Furthermore, the chain extension from 2-oxoadipate to 2-oxosuberate is followed by coenzyme B biosynthesis in methonogenic archaea.

Valine/isoleucine biosynthesis, pyruvate => valine / 2-oxobutanoate => isoleucine (module M00019, complete in this genome):
1. Pyruvate => (S)-2-Acetolactate. (S)-2-Acetolactate + CO2 <=> 2 Pyruvate (R00226, EC 2.2.1.6). Catalysed by acetolactate synthase I/II/III large subunit: MO_003143, MO_003628, MO_003665; acetolactate synthase I/III small subunit: ilvN (MO_003142).
2. (S)-2-Acetolactate <=> 3-Hydroxy-3-methyl-2-oxobutanoic acid (R05071, EC 1.1.1.86). Catalysed by ketol-acid reductoisomerase: ilvC (MO_003141).
3. 3-Hydroxy-3-methyl-2-oxobutanoic acid => (R)-2,3-Dihydroxy-3-methylbutanoate. (R)-2,3-Dihydroxy-3-methylbutanoate + NADP+ <=> 3-Hydroxy-3-methyl-2-oxobutanoic acid + NADPH + H+ (R04440, EC 1.1.1.86). Catalysed by ketol-acid reductoisomerase: ilvC.
Alternative to steps 2-3: (S)-2-Acetolactate => (R)-2,3-Dihydroxy-3-methylbutanoate. (R)-2,3-Dihydroxy-3-methylbutanoate + NADP+ <=> (S)-2-Acetolactate + NADPH + H+ (R04439, EC 1.1.1.86). Catalysed by ketol-acid reductoisomerase: ilvC.
4. (R)-2,3-Dihydroxy-3-methylbutanoate => 3-Methyl-2-oxobutanoic acid. (R)-2,3-Dihydroxy-3-methylbutanoate <=> 3-Methyl-2-oxobutanoic acid + H2O (R04441, EC 4.2.1.9). Catalysed by dihydroxy-acid dehydratase: ilvD (MO_000203).
5. 3-Methyl-2-oxobutanoic acid <=> L-Valine. L-Valine + 2-Oxoglutarate <=> 3-Methyl-2-oxobutanoic acid + L-Glutamate (R01214, EC 2.6.1.42). Catalysed by branched-chain amino acid aminotransferase: MO_002313.
6. New starting compound: 2-Oxobutanoate => (S)-2-Aceto-2-hydroxybutanoate. Pyruvate + 2-Oxobutanoate <=> (S)-2-Aceto-2-hydroxybutanoate + CO2 (R08648, EC 2.2.1.6). Catalysed by acetolactate synthase I/II/III large subunit: MO_003143, MO_003628, MO_003665; acetolactate synthase I/III small subunit: ilvN.
7. (S)-2-Aceto-2-hydroxybutanoate <=> (R)-3-Hydroxy-3-methyl-2-oxopentanoate (R05069, EC 1.1.1.86). Catalysed by ketol-acid reductoisomerase: ilvC.
8. (R)-3-Hydroxy-3-methyl-2-oxopentanoate => (R)-2,3-Dihydroxy-3-methylpentanoate. (R)-2,3-Dihydroxy-3-methylpentanoate + NADP+ <=> (R)-3-Hydroxy-3-methyl-2-oxopentanoate + NADPH + H+ (R05068, EC 1.1.1.86). Catalysed by ketol-acid reductoisomerase: ilvC.
9. (R)-2,3-Dihydroxy-3-methylpentanoate => (S)-3-Methyl-2-oxopentanoic acid. (R)-2,3-Dihydroxy-3-methylpentanoate <=> (S)-3-Methyl-2-oxopentanoic acid + H2O (R05070, EC 4.2.1.9). Catalysed by dihydroxy-acid dehydratase: ilvD.
10. (S)-3-Methyl-2-oxopentanoic acid <=> L-Isoleucine. L-Isoleucine + 2-Oxoglutarate <=> (S)-3-Methyl-2-oxopentanoic acid + L-Glutamate (R02199, EC 2.6.1.42). Catalysed by branched-chain amino acid aminotransferase: MO_002313.

Citrate cycle, first carbon oxidation, oxaloacetate => 2-oxoglutarate (module M00010, complete in this genome):
1. Oxaloacetate + Acetyl-CoA => Citrate. Citrate + CoA <=> Acetyl-CoA + H2O + Oxaloacetate (R00351, EC 2.3.3.1, 2.3.3.5). Catalysed by citrate synthase: MO_000949, MO_000955, MO_001214.
2. Citrate => Isocitrate. Citrate <=> cis-Aconitate + H2O (R01325, EC 4.2.1.3). Catalysed by aconitate hydratase: acn (MO_001584). Then: Isocitrate <=> cis-Aconitate + H2O (R01900, EC 4.2.1.3). Catalysed by aconitate hydratase: acn. Alternatively: Citrate <=> Isocitrate (R01324, EC 4.2.1.3). Catalysed by aconitate hydratase: acn.
3. Isocitrate => 2-Oxoglutarate. Isocitrate + NADP+ <=> Oxalosuccinate + NADPH + H+ (R01899, EC 1.1.1.42). Catalysed by isocitrate dehydrogenase: MO_000073, MO_003489. Then: Oxalosuccinate <=> 2-Oxoglutarate + CO2 (R00268, EC 1.1.1.42). Catalysed by isocitrate dehydrogenase: MO_000073, MO_003489. Alternatively: Isocitrate + NADP+ <=> 2-Oxoglutarate + CO2 + NADPH + H+ (R00267, EC 1.1.1.42). Catalysed by isocitrate dehydrogenase: MO_000073, MO_003489.

Ornithine biosynthesis, glutamate => ornithine (module M00028, complete in this genome):
1. L-Glutamate => N-Acetyl-L-glutamate. Acetyl-CoA + L-Glutamate <=> CoA + N-Acetyl-L-glutamate (R00259, EC 2.3.1.1). Catalysed by amino-acid N-acetyltransferase: MO_002871; glutamate N-acetyltransferase / amino-acid N-acetyltransferase: argJ (MO_001754); N-acetylglutamate synthase: MO_000453.
2. N-Acetyl-L-glutamate => N-Acetyl-L-glutamate 5-phosphate. ATP + N-Acetyl-L-glutamate <=> ADP + N-Acetyl-L-glutamate 5-phosphate (R02649, EC 2.7.2.8). Catalysed by acetylglutamate kinase: argB (MO_001755).
3. N-Acetyl-L-glutamate 5-phosphate => N-Acetyl-L-glutamate 5-semialdehyde. N-Acetyl-L-glutamate 5-semialdehyde + Orthophosphate + NADP+ <=> N-Acetyl-L-glutamate 5-phosphate + NADPH + H+ (R03443, EC 1.2.1.38). Catalysed by N-acetyl-gamma-glutamyl-phosphate reductase: argC (MO_001753).
4. N-Acetyl-L-glutamate 5-semialdehyde => N-Acetylornithine. N-Acetylornithine + 2-Oxoglutarate <=> N-Acetyl-L-glutamate 5-semialdehyde + L-Glutamate (R02283, EC 2.6.1.11). Catalysed by acetylornithine/N-succinyldiaminopimelate aminotransferase: MO_001756.
5. N-Acetylornithine => L-Ornithine. N-Acetylornithine + L-Glutamate <=> L-Ornithine + N-Acetyl-L-glutamate (R02282, EC 2.3.1.35). Catalysed by glutamate N-acetyltransferase / amino-acid N-acetyltransferase: argJ.

Leucine biosynthesis, 2-oxoisovalerate => 2-oxoisocaproate (module M00432, complete in this genome):
1. 3-Methyl-2-oxobutanoic acid + Acetyl-CoA => alpha-Isopropylmalate. alpha-Isopropylmalate + CoA <=> Acetyl-CoA + 3-Methyl-2-oxobutanoic acid + H2O (R01213, EC 2.3.3.13). Catalysed by 2-isopropylmalate synthase: leuA (MO_003867).
2. alpha-Isopropylmalate => (2R,3S)-3-Isopropylmalate. alpha-Isopropylmalate <=> 2-Isopropylmaleate + H2O (R03968, EC 4.2.1.33). Catalysed by 3-isopropylmalate/(R)-2-methylmalate dehydratase large subunit: leuC (MO_003124); 3-isopropylmalate/(R)-2-methylmalate dehydratase small subunit: leuD (MO_003123). Then: (2R,3S)-3-Isopropylmalate <=> 2-Isopropylmaleate + H2O (R04001, EC 4.2.1.33). Catalysed by 3-isopropylmalate/(R)-2-methylmalate dehydratase large subunit: leuC; 3-isopropylmalate/(R)-2-methylmalate dehydratase small subunit: leuD.
3. (2R,3S)-3-Isopropylmalate => 4-Methyl-2-oxopentanoate. (2R,3S)-3-Isopropylmalate + NAD+ <=> (2S)-2-Isopropyl-3-oxosuccinate + NADH + H+ (R04426, EC 1.1.1.85). Catalysed by 3-isopropylmalate dehydrogenase: MO_003133. Then: 4-Methyl-2-oxopentanoate + CO2 <=> (2S)-2-Isopropyl-3-oxosuccinate (R01652). Non-enzymatic.

Isoleucine biosynthesis, pyruvate => 2-oxobutanoate (module M00535, partly present):
1. Pyruvate => (R)-2-Methylmalate. Reaction R07399.
2. (R)-2-Methylmalate => 2-Methylmaleate. (R)-2-Methylmalate <=> 2-Methylmaleate + H2O (R03896, EC 4.2.1.35). Catalysed by 3-isopropylmalate/(R)-2-methylmalate dehydratase large subunit: leuC; 3-isopropylmalate/(R)-2-methylmalate dehydratase small subunit: leuD.
3. 2-Methylmaleate => D-erythro-3-Methylmalate. 2-Methylmaleate + H2O <=> D-erythro-3-Methylmalate (R03898, EC 4.2.1.35). Catalysed by 3-isopropylmalate/(R)-2-methylmalate dehydratase large subunit: leuC; 3-isopropylmalate/(R)-2-methylmalate dehydratase small subunit: leuD.
4. D-erythro-3-Methylmalate => 2-Oxobutanoate. 2-Oxobutanoate + CO2 + NADH + H+ <=> D-erythro-3-Methylmalate + NAD+ (R00994, EC 1.1.1.85). Catalysed by 3-isopropylmalate dehydrogenase: MO_003133.

Further reactions:
L-Aspartate => 4-Phospho-L-aspartate. ATP + L-Aspartate <=> ADP + 4-Phospho-L-aspartate (R00480, EC 2.7.2.4). Catalysed by aspartate kinase: MO_003866.
4-Phospho-L-aspartate => L-Aspartate 4-semialdehyde. L-Aspartate 4-semialdehyde + Orthophosphate + NADP+ <=> 4-Phospho-L-aspartate + NADPH + H+ (R02291, EC 1.2.1.11). Catalysed by aspartate-semialdehyde dehydrogenase: asd (MO_003865).
2-Oxoglutarate <=> L-Glutamate. L-Alanine + 2-Oxoglutarate <=> Pyruvate + L-Glutamate (R00258, EC 2.6.1.2). Catalysed by alanine-synthesizing transaminase: MO_000357.
2-Oxoglutarate => Succinyl-CoA. 2 Reduced ferredoxin + Succinyl-CoA + CO2 + 2 H+ <=> 2 Oxidized ferredoxin + 2-Oxoglutarate + CoA (R01197, EC 1.2.7.11, 1.2.7.3). Catalysed by 2-oxoglutarate/2-oxoacid ferredoxin oxidoreductase subunit alpha: MO_002576; 2-oxoglutarate/2-oxoacid ferredoxin oxidoreductase subunit beta: MO_002575.
2-Oxoglutarate => Succinyl-CoA. 2-Oxoglutarate + CoA + NAD+ <=> Succinyl-CoA + CO2 + NADH + H+ (R08549, EC 1.2.1.105). Catalysed by dihydrolipoyl dehydrogenase: lpdA (MO_000489); multifunctional 2-oxoglutarate metabolism enzyme: MO_001339.
2-Oxoadipate => Glutaryl-CoA. 2-Oxoadipate + CoA + NAD+ <=> Glutaryl-CoA + CO2 + NADH + H+ (R01933, EC 1.2.1.-). Catalysed by dihydrolipoyl dehydrogenase: lpdA.
Pyruvate => Acetyl-CoA. Pyruvate + CoA + NAD+ <=> Acetyl-CoA + CO2 + NADH + H+ (R00209, EC 1.2.1.104). Catalysed by pyruvate dehydrogenase E1 component: aceE (MO_002350); dihydrolipoyl dehydrogenase: lpdA; pyruvate dehydrogenase E2 component (dihydrolipoyllysine-residue acetyltransferase): sucB (MO_002318).
Pyruvate => Acetyl-CoA. 2 Reduced ferredoxin + Acetyl-CoA + CO2 + 2 H+ <=> 2 Oxidized ferredoxin + Pyruvate + CoA (R01196, EC 1.2.7.11). Catalysed by 2-oxoglutarate/2-oxoacid ferredoxin oxidoreductase subunit alpha: MO_002576; 2-oxoglutarate/2-oxoacid ferredoxin oxidoreductase subunit beta: MO_002575.
3-Methyl-2-oxobutanoic acid => 2-Methylpropanoyl-CoA. 3-Methyl-2-oxobutanoic acid + CoA + NAD+ <=> 2-Methylpropanoyl-CoA + CO2 + NADH + H+ (R01210, EC 1.2.1.25). Catalysed by 2-oxoisovalerate dehydrogenase E1 component subunit alpha: pdhA (MO_002618); 2-oxoisovalerate dehydrogenase E1 component subunit beta: bkdB (MO_002617); dihydrolipoyl dehydrogenase: lpdA; 2-oxoisovalerate dehydrogenase E2 component (dihydrolipoyl transacylase): MO_002616.
2-Oxobutanoate <=> (S)-2-Aminobutanoate. (S)-2-Aminobutanoate + 2-Oxoglutarate <=> 2-Oxobutanoate + L-Glutamate (R10991, EC 2.6.1.42). Catalysed by branched-chain amino acid aminotransferase: MO_002313.
(S)-3-Methyl-2-oxopentanoic acid => (S)-2-Methylbutanoyl-CoA. (S)-3-Methyl-2-oxopentanoic acid + CoA + NAD+ <=> (S)-2-Methylbutanoyl-CoA + CO2 + NADH + H+ (R03171, EC 1.2.1.25). Catalysed by 2-oxoisovalerate dehydrogenase E1 component subunit alpha: pdhA; 2-oxoisovalerate dehydrogenase E1 component subunit beta: bkdB; dihydrolipoyl dehydrogenase: lpdA; 2-oxoisovalerate dehydrogenase E2 component (dihydrolipoyl transacylase): MO_002616.
alpha-Isopropylmalate => (2R,3S)-3-Isopropylmalate. (2R,3S)-3-Isopropylmalate <=> alpha-Isopropylmalate (R10170, EC 4.2.1.33). Catalysed by 3-isopropylmalate/(R)-2-methylmalate dehydratase large subunit: leuC; 3-isopropylmalate/(R)-2-methylmalate dehydratase small subunit: leuD.
(2R,3S)-3-Isopropylmalate => 4-Methyl-2-oxopentanoate. (2R,3S)-3-Isopropylmalate + NAD+ <=> 4-Methyl-2-oxopentanoate + CO2 + NADH + H+ (R10052, EC 1.1.1.85). Catalysed by 3-isopropylmalate dehydrogenase: MO_003133.
4-Methyl-2-oxopentanoate <=> L-Leucine. L-Leucine + 2-Oxoglutarate <=> 4-Methyl-2-oxopentanoate + L-Glutamate (R01090, EC 2.6.1.42). Catalysed by branched-chain amino acid aminotransferase: MO_002313.
4-Methyl-2-oxopentanoate => 3-Methylbutanoyl-CoA. 4-Methyl-2-oxopentanoate + CoA + NAD+ <=> 3-Methylbutanoyl-CoA + CO2 + NADH + H+ (R01651, EC 1.2.1.25). Catalysed by 2-oxoisovalerate dehydrogenase E1 component subunit alpha: pdhA; 2-oxoisovalerate dehydrogenase E1 component subunit beta: bkdB; dihydrolipoyl dehydrogenase: lpdA; 2-oxoisovalerate dehydrogenase E2 component (dihydrolipoyl transacylase): MO_002616.
2-(2'-Methylthio)ethylmalic acid <=> 3-(2'-Methylthio)ethylmalic acid (R08620, EC 4.2.1.170). Catalysed by 3-isopropylmalate/(R)-2-methylmalate dehydratase large subunit: leuC.
Links 2-Oxo-5-methylthiopentanoic acid and Homomethionine. 2-Oxo-5-methylthiopentanoic acid + L-Amino acid <=> Homomethionine + 2-Oxo acid (R08622, EC 2.6.1.-). Catalysed by branched-chain amino acid aminotransferase: MO_002313.
2-(3'-Methylthio)propylmalic acid <=> 3-(3'-Methylthio)propylmalic acid (R08624, EC 4.2.1.170). Catalysed by 3-isopropylmalate/(R)-2-methylmalate dehydratase large subunit: leuC.
Links 2-Oxo-6-methylthiohexanoic acid and Dihomomethionine. 2-Oxo-6-methylthiohexanoic acid + L-Amino acid <=> Dihomomethionine + 2-Oxo acid (R08626, EC 2.6.1.-). Catalysed by branched-chain amino acid aminotransferase: MO_002313.
2-(4'-Methylthio)butylmalic acid <=> 3-(4'-Methylthio)butylmalic acid (R08628, EC 4.2.1.170). Catalysed by 3-isopropylmalate/(R)-2-methylmalate dehydratase large subunit: leuC.
2-(5'-Methylthio)pentylmalic acid <=> 3-(5'-Methylthio)pentylmalic acid (R08634, EC 4.2.1.170). Catalysed by 3-isopropylmalate/(R)-2-methylmalate dehydratase large subunit: leuC.
2-(6'-Methylthio)hexylmalic acid <=> 3-(6'-Methylthio)hexylmalic acid (R08641, EC 4.2.1.170). Catalysed by 3-isopropylmalate/(R)-2-methylmalate dehydratase large subunit: leuC.
2-(7'-Methylthio)heptylmalic acid <=> 3-(7'-Methylthio)heptylmalic acid (R08645, EC 4.2.1.170). Catalysed by 3-isopropylmalate/(R)-2-methylmalate dehydratase large subunit: leuC.

Modules complete in this genome:
Valine/isoleucine biosynthesis, pyruvate => valine / 2-oxobutanoate => isoleucine (M00019)
Ornithine biosynthesis, glutamate => ornithine (M00028)
Citrate cycle, first carbon oxidation, oxaloacetate => 2-oxoglutarate (M00010)
Citrate cycle, second carbon oxidation, 2-oxoglutarate => oxaloacetate (M00011)
Leucine biosynthesis, 2-oxoisovalerate => 2-oxoisocaproate (M00432)
Pyruvate oxidation, pyruvate => acetyl-CoA (M00307)
